# Histidine metabolism - Neisseria meningitidis 8013 (serogroup C)
KEGG pathway nmt00340
Organism: Neisseria meningitidis 8013 (serogroup C) (Prokaryotes > Bacteria > Betaproteobacteria > Neisseria)
Projected from a reference pathway through KEGG orthologs, so not all of it need apply to this organism.
Class: Metabolism > Amino acid metabolism

## Histidine biosynthesis, PRPP => histidine (module M00026, complete in this genome)
(1) 5-Phospho-alpha-D-ribose 1-diphosphate <=> 1-(5-Phospho-D-ribosyl)-ATP. 1-(5-Phospho-D-ribosyl)-ATP + Diphosphate <=> ATP + 5-Phospho-alpha-D-ribose 1-diphosphate (R01071, EC 2.4.2.17). Catalysed by ATP phosphoribosyltransferase: hisG (NMV_0805); ATP phosphoribosyltransferase regulatory subunit: hisZ (NMV_1583).
(2) 1-(5-Phospho-D-ribosyl)-ATP => Phosphoribosyl-AMP. 1-(5-Phospho-D-ribosyl)-ATP + H2O <=> Phosphoribosyl-AMP + Diphosphate (R04035, EC 3.6.1.31). Catalysed by phosphoribosyl-ATP pyrophosphohydrolase: hisE (NMV_1809).
(3) Phosphoribosyl-AMP => 5-(5-Phospho-D-ribosylaminoformimino)-1-(5-phosphoribosyl)-imidazole-4-carboxamide. Phosphoribosyl-AMP + H2O <=> 5-(5-Phospho-D-ribosylaminoformimino)-1-(5-phosphoribosyl)-imidazole-4-carboxamide (R04037, EC 3.5.4.19). Catalysed by phosphoribosyl-AMP cyclohydrolase: hisI (NMV_1781).
(4) 5-(5-Phospho-D-ribosylaminoformimino)-1-(5-phosphoribosyl)-imidazole-4-carboxamide <=> N-(5'-Phospho-D-1'-ribulosylformimino)-5-amino-1-(5''-phospho-D-ribosyl)-4-imidazolecarboxamide (R04640, EC 5.3.1.16). Catalysed by phosphoribosylformimino-5-aminoimidazole carboxamide ribotide isomerase: hisA (NMV_1779).
(5) N-(5'-Phospho-D-1'-ribulosylformimino)-5-amino-1-(5''-phospho-D-ribosyl)-4-imidazolecarboxamide => D-erythro-1-(Imidazol-4-yl)glycerol 3-phosphate. N-(5'-Phospho-D-1'-ribulosylformimino)-5-amino-1-(5''-phospho-D-ribosyl)-4-imidazolecarboxamide + L-Glutamine <=> D-erythro-1-(Imidazol-4-yl)glycerol 3-phosphate + 1-(5'-Phosphoribosyl)-5-amino-4-imidazolecarboxamide + L-Glutamate (R04558, EC 4.3.2.10). Catalysed by imidazole glycerol-phosphate synthase subunit HisF: hisF (NMV_1780); imidazole glycerol-phosphate synthase subunit HisH: hisH (NMV_1778).
(6) D-erythro-1-(Imidazol-4-yl)glycerol 3-phosphate => 3-(Imidazol-4-yl)-2-oxopropyl phosphate. D-erythro-1-(Imidazol-4-yl)glycerol 3-phosphate <=> 3-(Imidazol-4-yl)-2-oxopropyl phosphate + H2O (R03457, EC 4.2.1.19). Catalysed by imidazoleglycerol-phosphate dehydratase: hisB (NMV_0801).
(7) 3-(Imidazol-4-yl)-2-oxopropyl phosphate <=> L-Histidinol phosphate. L-Histidinol phosphate + 2-Oxoglutarate <=> 3-(Imidazol-4-yl)-2-oxopropyl phosphate + L-Glutamate (R03243, EC 2.6.1.9). Catalysed by histidinol-phosphate aminotransferase: hisC (NMV_0802).
(8) L-Histidinol phosphate => L-Histidinol. L-Histidinol phosphate + H2O <=> L-Histidinol + Orthophosphate (R03013, EC 3.1.3.15). Catalysed by histidinol-phosphatase: NMV_1317.
(9) L-Histidinol => L-Histidinal. L-Histidinol + NAD+ <=> L-Histidinal + NADH + H+ (R03012, EC 1.1.1.23). Catalysed by histidinol dehydrogenase: hisD (NMV_0803).
(10) L-Histidinal => L-Histidine. L-Histidinal + H2O + NAD+ <=> L-Histidine + NADH + H+ (R01163, EC 1.1.1.23). Catalysed by histidinol dehydrogenase: hisD.

## Further reactions
  L-Glutamate + L-Cysteine => gamma-L-Glutamyl-L-cysteine. ATP + L-Glutamate + L-Cysteine <=> ADP + Orthophosphate + gamma-L-Glutamyl-L-cysteine (R00894, EC 6.3.2.2). Catalysed by glutamate---cysteine ligase: NMV_1152.

## Modules complete in this genome
  Histidine biosynthesis, PRPP => histidine (M00026)
